. (ModelSEED/MicrobiomeNotebooks): Alanine, aspartate and glutamate metabolism
Organism: Phocaeicola vulgatus ATCC 8482
19 reactions and 36 genes.
The model file names no subsystems; reactions are grouped by the subsystem or pathway that their identifiers have in BiGG, VMH, KEGG or MetaCyc, so a group may be only a fragment of its pathway.

- H2O + 2 ATP + CO2 + NH3 => 2 ADP + Phosphate + 3 H+ + Carbamoylphosphate in the cytosol. Carbon-dioxide:ammonia ligase (ADP-forming,carbamate-phosphorylating) (EC 6.3.4.16, 6.3.4.16-), encoded by FDDJJK_17295.
- H2O + NAD + L-Alanine <=> NADH + NH3 + Pyruvate + H+ in the cytosol. L-Alanine:NAD+ oxidoreductase (deaminating) (EC 1.4.1.1), encoded by FDDJJK_19620.
- 2-Oxoglutarate + L-Alanine <=> Pyruvate + L-Glutamate in the cytosol. L-Alanine:2-oxoglutarate aminotransferase (EC 2.6.1.2), encoded by FDDJJK_19915.
- L-Glutamine + D-fructose-6-phosphate <=> L-Glutamate + D-Glucosamine phosphate in the cytosol. L-glutamine:D-fructose-6-phosphate isomerase (deaminating) (EC 2.6.1.16), encoded by FDDJJK_20590.
- H2O + NAD + L-Glutamate <=> NADH + NH3 + 2-Oxoglutarate + H+ in the cytosol. L-Glutamate:NAD+ oxidoreductase (deaminating) (EC 1.4.1.2, 1.4.1.3, 1.4.1.4), encoded by FDDJJK_01275 or FDDJJK_01305.
- H2O + NADP + L-Glutamate <=> NADPH + NH3 + 2-Oxoglutarate + H+ in the cytosol. L-Glutamate:NADP+ oxidoreductase (deaminating) (EC 1.4.1.3, 1.4.1.4), encoded by FDDJJK_01275 or FDDJJK_01305 or FDDJJK_20630 or FDDJJK_01965 or FDDJJK_05520 or FDDJJK_07755 or FDDJJK_14265 or FDDJJK_14505 or FDDJJK_14660 or FDDJJK_20625.
- 2-Oxoglutarate + L-Aspartate <=> L-Glutamate + Oxaloacetate in the cytosol. L-Aspartate:2-oxoglutarate aminotransferase (EC 2.6.1.1), encoded by FDDJJK_00755 or FDDJJK_04600 or FDDJJK_10640 or FDDJJK_19915 or FDDJJK_10640.
- ATP + NH3 + L-Glutamate => ADP + Phosphate + L-Glutamine + H+ in the cytosol. L-Glutamate:ammonia ligase (ADP-forming) (EC 6.3.1.2), encoded by FDDJJK_18205 or FDDJJK_18450 or FDDJJK_20595 or FDDJJK_18205 or FDDJJK_18450 or FDDJJK_20595.
- H2O + ATP + L-Aspartate + L-Glutamine => PPi + AMP + L-Glutamate + 2 H+ + L-Asparagine in the cytosol. L-aspartate:L-glutamine amido-ligase (AMP-forming) (EC 6.3.5.4), encoded by FDDJJK_20635.
- L-Glutamate + H+ => CO2 + GABA in the cytosol. L-glutamate 1-carboxy-lyase (4-aminobutanoate-forming) (EC 4.1.1.15), encoded by FDDJJK_20070.
- NADP + 2 L-Glutamate <=> NADPH + 2-Oxoglutarate + L-Glutamine + H+ in the cytosol. L-Glutamate:NADP+ oxidoreductase (transaminating) (EC 1.4.1.13), encoded by (FDDJJK_01965 or FDDJJK_05520 or FDDJJK_07755 or FDDJJK_14265 or FDDJJK_14505 or FDDJJK_14660 or FDDJJK_20625) and FDDJJK_20630.
- H2O + L-Glutamine => NH3 + L-Glutamate in the cytosol. L-Glutamine amidohydrolase (EC 3.5.1.2, 3.5.1.38, 6.3.5.4), encoded by FDDJJK_20580 and (FDDJJK_02150 or FDDJJK_20575) and FDDJJK_12170 and (FDDJJK_07350 or FDDJJK_20075).
- 2 H2O + NADP + 1-Pyrroline-5-carboxylate <=> NADPH + L-Glutamate + H+ in the cytosol. (S)-1-pyrroline-5-carboxylate:NADP+ oxidoreductase (EC 1.5.1.12), encoded by FDDJJK_18575.
- H2O + L-Asparagine => NH3 + L-Aspartate in the cytosol. L-Asparagine amidohydrolase (EC 3.5.1.1, 3.5.1.38), encoded by FDDJJK_14390 or FDDJJK_21075.
- H2O + O2 + L-Aspartate => NH3 + H2O2 + Oxaloacetate in the cytosol. L-Aspartic acid:oxygen oxidoreductase (deaminating) (EC 1.4.3.16, 1.4.3.2), encoded by FDDJJK_05780.
- ATP + NH3 + L-Aspartate => PPi + AMP + 2 H+ + L-Asparagine in the cytosol. L-Aspartate:ammonia ligase (AMP-forming) (EC 6.3.1.1, 6.3.5.4), encoded by FDDJJK_21335.
- ATP + L-Aspartate + Citrulline => PPi + AMP + 2 H+ + L-Argininosuccinate in the cytosol. L-Citrulline:L-aspartate ligase (AMP-forming) (EC 6.3.4.5), encoded by FDDJJK_03100.
- L-Argininosuccinate <=> L-Arginine + Fumarate in the cytosol. 2-(Nomega-L-arginino)succinate arginine-lyase (fumarate-forming) (EC 4.3.2.1), encoded by FDDJJK_04455.
- L-Aspartate <=> NH3 + Fumarate in the cytosol. L-Aspartate ammonia-lyase (EC 3.5.1.38, 4.3.1.1), encoded by FDDJJK_19990.

Genes: FDDJJK_05780, FDDJJK_20635, FDDJJK_19915, FDDJJK_04455, FDDJJK_21335, FDDJJK_20590, FDDJJK_01275, FDDJJK_01305, FDDJJK_18205, FDDJJK_18450, FDDJJK_20595, FDDJJK_17295, FDDJJK_20580, FDDJJK_02150, FDDJJK_20575, FDDJJK_12170, FDDJJK_07350, FDDJJK_20075, FDDJJK_20630, FDDJJK_01965, FDDJJK_05520, FDDJJK_07755, FDDJJK_14265, FDDJJK_14505, FDDJJK_14660, FDDJJK_20625, FDDJJK_19620, FDDJJK_00755, FDDJJK_04600, FDDJJK_10640, FDDJJK_20070, FDDJJK_03100, FDDJJK_14390, FDDJJK_21075, FDDJJK_19990, FDDJJK_18575